One subsystem of KBase model GCF_000147355.1, a genome-scale metabolic model of Sulfurimonas autotrophica DSM 16294: 26 reactions and 18 genes.
The model file names no subsystems; reactions are grouped by the subsystem or pathway that their identifiers have in BiGG, VMH, KEGG or MetaCyc, so a group may be only a fragment of its pathway.

1. Uroporphyrinogen I carboxy-lyase, EC 4.1.1.37
   4 H+ + UroporphyrinogenI <=> 4 CO2 + CoproporphyrinogenI  (cytosol)
   Genes: SAUT_RS03355

2. 5-aminolevulinate hydro-lyase (adding 5-aminolevulinate and cyclizing; porphobilinogen-forming), EC 4.2.1.24
   2 5-Aminolevulinate => 2 H2O + H+ + Porphobilinogen  (cytosol)
   Genes: SAUT_RS01785

3. porphobilinogen:(4-[2-carboxyethyl]-3-[carboxymethyl]pyrrol-2-yl)methyltransferase (hydrolysing), EC 2.5.1.61, 4.3.1.8
   H2O + 4 Porphobilinogen => 4 NH3 + Hydroxymethylbilane  (cytosol)
   Genes: SAUT_RS04640

4. Hydroxymethylbilane hydro-lyase(cyclizing), EC 4.2.1.75
   Hydroxymethylbilane => H2O + UroporphyrinogenIII  (cytosol)

5. Uroporphyrinogen-III carboxy-lyase, EC 4.1.1.37
   4 H+ + UroporphyrinogenIII <=> 4 CO2 + CoproporphyrinogenIII  (cytosol)
   Genes: SAUT_RS03355

6. coproporphyrinogen-III:S-adenosyl-L-methionine oxidoreductase(decarboxylating), EC 1.3.98.3, 1.3.99.22
   2 S-Adenosyl-L-methionine + CoproporphyrinogenIII <=> 2 CO2 + 2 L-Methionine + ProtoporphyrinogenIX + 2 5'-Deoxyadenosine  (cytosol)
   Genes: SAUT_RS07835

7. Coproporphyrinogen:oxygen oxidoreductase(decarboxylating), EC 1.3.3.3
   O2 + 2 H+ + CoproporphyrinogenIII <=> 2 H2O + 2 CO2 + ProtoporphyrinogenIX  (cytosol)
   Genes: SAUT_RS08625

8. Protoporphyrinogen-IX:oxygen oxidoreductase, EC 1.3.3.4
   3 O2 + 2 ProtoporphyrinogenIX => 6 H2O + 2 Protoporphyrin  (cytosol)

9. protoheme ferro-lyase (protoporphyrin-forming), EC 4.99.1.1
   Protoporphyrin + Fe2+ <=> Heme + 2 H+  (cytosol)
   Genes: SAUT_RS05185

10. L-threonine-O-3-phosphate carboxy-lyase, EC 4.1.1.81
   H+ + L-Threonine phosphate => CO2 + (R)-1-Aminopropan-2-yl phosphate  (cytosol)
   Genes: SAUT_RS00445

11. adenosylcobyric acid:(R)-1-aminopropan-2-yl phosphate ligase, EC 6.3.1.10
   ATP + (R)-1-Aminopropan-2-yl phosphate + Adenosylcobyric acid <=> ADP + Phosphate + H+ + Adenosyl cobinamide phosphate  (cytosol)
   Genes: SAUT_RS00430

12. Adenosyl cobinamide kinase, EC 2.7.1.156
   ATP + Adenosyl cobinamide <=> ADP + H+ + Adenosyl cobinamide phosphate  (cytosol)
   Genes: SAUT_RS00285

13. Adenosyl cobinamide phosphate guanyltransferase, EC 2.7.7.62
   GTP + Adenosyl cobinamide phosphate <=> PPi + H+ + Adenosylcobinamide-GDP  (cytosol)
   Genes: SAUT_RS00285

14. Adenosylcobalamin 5'-phosphate synthase, EC 2.7.8.26
   alpha-Ribazole + Adenosylcobinamide-GDP <=> H+ + GMP + Calomide  (cytosol)
   Genes: SAUT_RS00290

15. rxn04413, EC 2.7.1.156
   GTP + Adenosyl cobinamide <=> GDP + H+ + Adenosyl cobinamide phosphate  (cytosol)
   Genes: SAUT_RS00285

16. (S)-4-Amino-5-oxopentanoate 4,5-aminomutase, EC 5.4.3.8
   5-Aminolevulinate <=> L-Glutamate1-semialdehyde  (cytosol)
   Genes: SAUT_RS00665 and SAUT_RS06205

17. L-glutamate-semialdehyde: NADP+ oxidoreductase(L-glutamyl-tRNA(Glu)-forming), EC 1.2.1.70
   NADPH + H+ + L-Glutamyl-tRNA-Glu <=> NADP + L-Glutamate1-semialdehyde + tRNA-Glu  (cytosol)
   Genes: SAUT_RS04620

18. L-Glutamate:tRNA(Glu) ligase (AMP-forming), EC 6.1.1.17, 6.1.1.24
   ATP + L-Glutamate + tRNA-Glu => PPi + AMP + H+ + L-Glutamyl-tRNA-Glu  (cytosol)
   Genes: SAUT_RS10295

19. adenosylcobyric acid synthase (glutamine-hydrolysing), EC 6.3.5.10
   4 H2O + 4 ATP + 4 L-Glutamine + Adenosyl cobyrinate diamide <=> 4 ADP + 4 Phosphate + 4 L-Glutamate + 4 H+ + Adenosylcobyric acid  (cytosol)
   Genes: SAUT_RS00435

20. adenosylcobyric acid:(R)-1-aminopropan-2-ol ligase (ADP-forming), EC 6.3.1.10
   ATP + 1-Aminopropan-2-ol + Adenosylcobyric acid <=> ADP + Phosphate + H+ + Adenosyl cobinamide  (cytosol)
   Genes: SAUT_RS00430

21. cob(II)yrinic acid-a,c-diamide:FMN oxidoreductase, EC 1.16.8.1
   FMNH2 + 2 Cob(II)yrinate diamide <=> FMN + 3 H+ + 2 Cob(I)yrinate diamide  (cytosol)
   Genes: SAUT_RS00760

22. Nicotinate-nucleotide:dimethylbenzimidazole phospho-D-ribosyltransferase, EC 2.4.2.21
   Nicotinate ribonucleotide + Dimethylbenzimidazole <=> H+ + Niacin + alpha-Ribazole 5'-phosphate  (cytosol)
   Genes: SAUT_RS00405

23. alpha-ribazole 5-phosphate phosphatase, EC 3.1.3.73
   H2O + alpha-Ribazole 5'-phosphate => Phosphate + alpha-Ribazole  (cytosol)
   Genes: SAUT_RS00295

24. ATP:cobinamide Cobeta-adenosyltransferase, EC 2.5.1.17
   ATP + H+ + Cobinamide => Triphosphate + Adenosyl cobinamide  (cytosol)

25. S-Adenosyl-L-methionine:uroporphyrin-III C-methyltransferase, EC 1.3.1.76
   NAD + Precorrin 2 => NADH + 2 H+ + Sirohydrochlorin  (cytosol)

26. S-Adenosyl-L-methionine:uroporphyrin-III C-methyltransferase, EC 4.99.1.4
   Sirohydrochlorin + Fe2+ => 2 H+ + Siroheme  (cytosol)

Subsystem: Porphyrin and chlorophyll metabolism